# Cardiolipin Biosynthesis CL(8:0/14:0/22:0/i-22:0) (SMP0309034)

Organism: Mus musculus
Category: Metabolite Pathway / Metabolic

## Summary
Cardiolipin (CL) is an important component of the inner mitochondrial membrane where it constitutes about 20% of the total lipid composition. It is essential for the optimal function of numerous enzymes that are involved in mitochondrial energy metabolism (Wikipedia). Cardiolipin biosynthesis occurs mainly in the mitochondria, but there also exists an alternative synthesis route for CDP-diacylglycerol that takes place in the endoplasmic reticulum. This second route may supplement this pathway. All membrane-localized enzymes are coloured dark green in the image. First, dihydroxyacetone phosphate (or glycerone phosphate) from glycolysis is used by the cytosolic enzyme glycerol-3-phosphate dehydrogenase [NAD(+)] to synthesize sn-glycerol 3-phosphate. Second, the mitochondrial outer membrane enzyme glycerol-3-phosphate acyltransferase esterifies an acyl-group to the sn-1 position of sn-glycerol 3-phosphate to form 1-acyl-sn-glycerol 3-phosphate (lysophosphatidic acid or LPA). Third, the enzyme 1-acyl-sn-glycerol-3-phosphate acyltransferase converts LPA into phosphatidic acid (PA or 1,2-diacyl-sn-glycerol 3-phosphate) by esterifying an acyl-group to the sn-2 position of the glycerol backbone. PA is then transferred to the inner mitochondrial membrane to continue cardiolipin synthesis. Fourth, magnesium-dependent phosphatidate cytidylyltransferase catalyzes the conversion of PA into CDP-diacylglycerol. Fifth, CDP-diacylglycerol--glycerol-3-phosphate 3-phosphatidyltransferase synthesizes phosphatidylglycerophosphate (PGP). Sixth, phosphatidylglycerophosphatase and protein-tyrosine phosphatase dephosphorylates PGP to form phosphatidylglycerol (PG). Last, cardiolipin synthase catalyzes the synthesis of cardiolipin by transferring a phosphatidyl group from a second CDP-diacylglycerol to PG. It requires a divalent metal cation cofactor.

## Proteins
Glycerol-3-phosphate dehydrogenase [NAD(+)], cytoplasmic (Gpd1, P13707); Glycerol-3-phosphate dehydrogenase [NAD(+)], cytoplasmic (Gpd1, Q5DTS5); 1-Acyl-sn-glycerol-3-phosphate acyltransferase epsilon (Agpat5, Q9D1E8); 1-acyl-sn-glycerol-3-phosphate acyltransferase epsilon (Agpat5, Q8CGN6); Phosphatidate cytidylyltransferase 2 (Cds2, Q99L43); Phosphatidate cytidylyltransferase 2 (Cds2, Q6NSU1); CDP-diacylglycerol--glycerol-3-phosphate 3-phosphatidyltransferase, mitochondrial (Pgs1, Q8BHF7); CDP-diacylglycerol--glycerol-3-phosphate 3-phosphatidyltransferase, mitochondrial (Pgs1, Q8R4R7); Phosphatidylglycerophosphatase and protein-tyrosine phosphatase 1 (Ptpmt1, Q66GT5); Phosphatidylglycerophosphatase and protein-tyrosine phosphatase 1 (Ptpmt1, Q9D622); Glycerol-3-phosphate acyltransferase; Cardiolipin synthase

## Genes in the diagram
Gpam, Crls1

## Metabolites
Coenzyme A; Cytidine monophosphate; Cytidine triphosphate; Dihydroxyacetone phosphate; Glycerol 3-phosphate; Hydrogen Ion; LysoPA(8:0/0:0); NAD; NADH; Octanoyl-CoA; PA(8:0/14:0); PG(16:0/16:0); Phosphate; Pyrophosphate; Tetradecanoyl-CoA ; Water

## Reactions among these elements
1. Dihydroxyacetone phosphate + NADH => Glycerol 3-phosphate + NAD; enzyme: Glycerol-3-phosphate dehydrogenase [NAD(+)], cytoplasmic (Gpd1)
2. Octanoyl-CoA + Glycerol 3-phosphate => Coenzyme A + LysoPA(8:0/0:0); enzyme: Glycerol-3-phosphate acyltransferase (Gpam)
3. LysoPA(8:0/0:0) + Tetradecanoyl-CoA  => Coenzyme A + PA(8:0/14:0); enzyme: 1-Acyl-sn-glycerol-3-phosphate acyltransferase epsilon

## References
PMID 3027100, PMID 3755721, PMID 3015943, PMID 1721057, PMID 16682971, PMID 16141072